Pentose and glucuronate interconversions in Helicobacter cetorum (strain ATCC BAA-540 / MIT 99-5656)
Subsystem of Path2Models BMID000000142418, a genome-scale metabolic model of Helicobacter cetorum (strain ATCC BAA-540 / MIT 99-5656). It holds 2 reactions and 2 genes.
The model assigns no subsystems; reactions are grouped by the KEGG pathway of their KEGG reaction, so a group may be only a fragment of its pathway. Arrows are two-way because the pipeline did not curate directions.

1. D-Ribulose-5-phosphate 3-epimerase (MNXR4653_i), EC 5.1.3.1
   D-xylulose 5-phosphate(2-) <=> D-ribulose 5-phosphate(2-)  (intracellular)
   Genes: HCD_04705

2. UTP:alpha-D-glucose-1-phosphate uridylyltransferase (MNXR37123_i), EC 2.7.7.9
   H(+) + diphosphate(3-) + UDP-D-glucose(2-) <=> H(+) + UTP (3-) + alpha-D-glucose 1-phosphate(2-)  (intracellular)
   Genes: HCD_06765

Genes: HCD_04705, HCD_06765